One subsystem of bin_011 (David-Lee86/min-com-choc), a genome-scale metabolic model of an organism or community that the file does not name: 9 reactions and 20 genes.

1. ATP:L-aspartate 4-phosphotransferase
   L-aspartate + ATP => L-aspartyl-4-phosphate + ADP  (cytosol)
   Genes: (bin_011_contig22_8543_9271_-) or (bin_011_contig22_9280_9807_-)

2. L-Aspartate-4-semialdehyde:NADP+ oxidoreductase (phosphorylating)
   L-aspartate 4-semialdehyde + phosphate + NADP+ <=> L-aspartyl-4-phosphate + NADPH + H+  (cytosol)
   Genes: (bin_011_contig22_16682_17566_+) or (bin_011_contig22_16516_16797_+)

3. L-Aspartate-4-semialdehyde hydro-lyase (adding pyruvate and
   pyruvate + L-aspartate 4-semialdehyde => (2S,4S)-4-hydroxy-2,3,4,5-tetrahydrodipicolinate + H2O + H+  (cytosol)
   Genes: bin_011_contig22_13586_14521_+

4. RXN-14014
   (2S,4S)-4-hydroxy-2,3,4,5-tetrahydrodipicolinate + NAD(P)H + H+ => (S)-2,3,4,5-tetrahydrodipicolinate + NAD(P)+ + H2O  (cytosol)
   Genes: (bin_011_contig22_14514_14867_+) or (bin_011_contig22_14864_15292_+)

5. Succinyl-CoA:2,3,4,5-tetrahydropyridine-2,6-dicarboxylate
   H2O + (S)-2,3,4,5-tetrahydrodipicolinate + succinyl-CoA => N-succinyl-2-amino-6-ketopimelate + CoA  (cytosol)
   Genes: bin_011_contig22_11718_12431_+

6. N-Succinyl-L-2,6-diaminoheptanedioate:2-ocoglytarate
   L-glutamate + N-succinyl-2-amino-6-ketopimelate => 2-oxoglutarate + N-succinyl-L,L-2,6-diaminopimelate  (cytosol)

7. N-Succinyl-LL-2,6-diaminoheptanedioate amidohydrolase
   H2O + N-succinyl-L,L-2,6-diaminopimelate => L,L-diaminopimelate + succinate  (cytosol)
   Genes: (bin_011_contig15_50090_50416_-) or (bin_011_contig6_204939_205859_+) or (bin_011_contig16_1659_2585_-) or (bin_011_contig15_50367_50564_-) or (bin_011_contig6_204632_204892_+) or (bin_011_contig11_30976_31767_+) or (bin_011_contig11_30351_30908_+) or (bin_011_contig15_50561_50758_-)

8. LL-2,6-Diaminoheptanedioate 2-epimerase
   L,L-diaminopimelate => meso-diaminopimelate  (cytosol)
   Genes: (bin_011_contig22_7523_8074_-) or (bin_011_contig22_8216_8530_-)

9. meso-2,6-Diaminoheptanedioate carboxy-lyase
   meso-diaminopimelate + H+ => L-lysine + CO2  (cytosol)
   Genes: (bin_011_contig22_11220_11687_+) or (bin_011_contig22_10541_11101_+)

Genes: bin_011_contig22_8543_9271_-, bin_011_contig22_9280_9807_-, bin_011_contig22_16682_17566_+, bin_011_contig22_16516_16797_+, bin_011_contig22_13586_14521_+, bin_011_contig22_11718_12431_+, bin_011_contig22_7523_8074_-, bin_011_contig22_8216_8530_-, bin_011_contig22_11220_11687_+, bin_011_contig22_10541_11101_+, bin_011_contig22_14514_14867_+, bin_011_contig22_14864_15292_+, bin_011_contig15_50090_50416_-, bin_011_contig6_204939_205859_+, bin_011_contig16_1659_2585_-, bin_011_contig15_50367_50564_-, bin_011_contig6_204632_204892_+, bin_011_contig11_30976_31767_+, bin_011_contig11_30351_30908_+, bin_011_contig15_50561_50758_-

Subsystem: L-lysine biosynthesis I